# De Novo Triacylglycerol Biosynthesis TG(14:1(9Z)/22:5(4Z,7Z,10Z,13Z,16Z)/22:4(7Z,10Z,13Z,16Z)) (PW136840)

Organism: Mus musculus
Category: Metabolic
Propagated by homology from PW021927

## Reactions among these elements
1. Dihydroxyacetone phosphate + NADH => Glycerol 3-phosphate + NAD; enzyme: Glycerol-3-phosphate dehydrogenase [NAD(+)], cytoplasmic (Gpd1)
2. Myristoleoyl-CoA + Glycerol 3-phosphate => Coenzyme A + LysoPA(14:1(9Z)/0:0); enzyme: Glycerol-3-phosphate acyltransferase (Gpam)
3. LysoPA(14:1(9Z)/0:0) + Osbondoyl-CoA => Coenzyme A + PA(14:1(9Z)/22:5(4Z,7Z,10Z,13Z,16Z)); enzyme: 1-Acyl-sn-glycerol-3-phosphate acyltransferase (Agpat2)
4. PA(14:1(9Z)/22:5(4Z,7Z,10Z,13Z,16Z)) + Water => DG(14:1(9Z)/22:5(4Z,7Z,10Z,13Z,16Z)/0:0) + Phosphate; enzyme: Phosphatidate phosphatase (Lpin1)
5. DG(14:1(9Z)/22:5(4Z,7Z,10Z,13Z,16Z)/0:0) + Adrenoyl-CoA => TG(14:1(9Z)/22:5(4Z,7Z,10Z,13Z,16Z)/22:4(7Z,10Z,13Z,16Z)) + Coenzyme A; enzyme: Diacylglycerol O-acyltransferase

## Proteins
Glycerol-3-phosphate dehydrogenase [NAD(+)], cytoplasmic (Gpd1, P13707); Glycerol-3-phosphate dehydrogenase [NAD(+)], cytoplasmic (Gpd1, Q5DTS5); Glycerol-3-phosphate acyltransferase; 1-acyl-sn-glycerol-3-phosphate acyltransferase

## Genes in the diagram
Gpam, Agpat1, Lpin1, Dgat1

## Metabolites
Adrenoyl-CoA; Coenzyme A; DG(14:1(9Z)/22:5(4Z,7Z,10Z,13Z,16Z)/0:0); Dihydroxyacetone phosphate; Glycerol 3-phosphate; Hydrogen Ion; LysoPA(14:1(9Z)/0:0); Myristoleoyl-CoA; NAD; NADH; Osbondoyl-CoA; PA(14:1(9Z)/22:5(4Z,7Z,10Z,13Z,16Z)); Phosphate; TG(14:1(9Z)/22:5(4Z,7Z,10Z,13Z,16Z)/22:4(7Z,10Z,13Z,16Z)); Water

## Description
A triglyceride (TG, triacylglycerol, TAG, or triacylglyceride) is an ester derived from glycerol and three fatty acids. Triglycerides are the main constituents of body fat in humans and other animals, as well as vegetable fat. They are also present in the blood to enable the bidirectional transference of adipose fat and blood glucose from the liver, and are a major component of human skin oils. (Wikipedia) De novo biosynthesis of triglycerides is also known as the phosphatidic acid pathway, and it is mainly associated with the liver and adipose tissue. All membrane-localized enzymes are coloured dark green in the image. First, dihydroxyacetone phosphate (or glycerone phosphate) from glycolysis is used by the cytosolic enzyme glycerol-3-phosphate dehydrogenase [NAD(+)] to synthesize sn-glycerol 3-phosphate. Second, the mitochondrial outer membrane enzyme glycerol-3-phosphate acyltransferase esterifies an acyl-group to the sn-1 position of sn-glycerol 3-phosphate to form 1-acyl-sn-glycerol 3-phosphate (lysophosphatidic acid or LPA). The next three steps are localized to the endoplasmic reticulum membrane. The enzyme 1-acyl-sn-glycerol-3-phosphate acyltransferase converts LPA into phosphatidic acid (1,2-diacyl-sn-glycerol 3-phosphate) by esterifying an acyl-group to the sn-2 position of the glycerol backbone. Next, magnesium-dependent phosphatidate phosphatase catalyzes the conversion of phosphatidic acid into diacylglycerol. Last, the enzyme diacylglycerol O-acyltransferase synthesizes triacylglycerol from diacylglycerol and a fatty acyl-CoA.